Model Exported from COBRA Toolbox (jensenlab/BacterAI): Valine, leucine and isoleucine degradation
Organism: an organism or community that the file does not name
3 reactions and 1 gene.
The model file names no subsystems; reactions are grouped by the subsystem or pathway that their identifiers have in BiGG, VMH, KEGG or MetaCyc, so a group may be only a fragment of its pathway.

1. L-Leucine:2-oxoglutarate aminotransferase, EC 2.6.1.42
   L-Glutamate + 4-Methyl-2-oxopentanoate ⇌ 2-Oxoglutarate + L-Leucine  (cytosol)
   Genes: SSA_1225

2. L-Valine:2-oxoglutarate aminotransferase, EC 2.6.1.42
   L-Glutamate + 3-Methyl-2-oxobutanoate ⇌ 2-Oxoglutarate + L-Valine  (cytosol)
   Genes: SSA_1225

3. L-Isoleucine:2-oxoglutarate aminotransferase, EC 2.6.1.42
   L-Glutamate + (S)-3-Methyl-2-oxopentanoate ⇌ 2-Oxoglutarate + L-Isoleucine  (cytosol)
   Genes: SSA_1225